Phenylalanine metabolism - Listeria monocytogenes 08-5923 (serotype 1/2a)
KEGG pathway lmy00360
Organism: Listeria monocytogenes 08-5923 (serotype 1/2a) (Prokaryotes > Bacteria > Bacilli > Listeria)
Genes are placed on KEGG's reference pathway by orthology. The organism may not use every step.
Class: Metabolism > Amino acid metabolism

[Reactions]
  Phenylpyruvate <=> L-Phenylalanine. L-Phenylalanine + 2-Oxoglutarate <=> Phenylpyruvate + L-Glutamate (R00694, EC 2.6.1.1, 2.6.1.9). Catalysed by aspartate aminotransferase: aspB (LM5923_2049); histidinol-phosphate aminotransferase: hisC (LM5923_2077).
  D-Phenylalanine <=> Phenylpyruvate. D-Phenylalanine + 2-Oxoglutarate <=> Phenylpyruvate + D-Glutamate (R01582, EC 2.6.1.21). Catalysed by D-alanine transaminase: daaA (LM5923_1718).
  2-Phenylacetamide => Phenylacetic acid. 2-Phenylacetamide + H2O <=> Phenylacetic acid + Ammonia (R02540, EC 3.5.1.4). Catalysed by amidase: LM5923_0882, LM5923_0257.
